BiGGr 562_13960: Reactions with no subsystem (part 1 of 4)
Organism: Escherichia coli (genome 562.13960)
579 reactions and 265 genes.

1. Glycogen synthase (ADPGlc)
   ADP alpha-D-glucoside(2-) → ADP(3-) + Glycogen + hydron  (cytosol)
   Genes: JNBFECAK_03412

2. Glycogen phosphorylase
   Glycogen + phosphate → D-glucopyranose 1-phosphate(2-)  (cytosol)
   Genes: JNBFECAK_03411 or JNBFECAK_03401

3. Maltodextrin phosphorylase (maltoheptaose)
   Maltoheptaose + phosphate ⇌ D-glucopyranose 1-phosphate(2-) + Maltohexaose  (cytosol)
   Genes: JNBFECAK_03401

4. Maltodextrin phosphorylase (maltohexaose)
   Maltohexaose + phosphate ⇌ D-glucopyranose 1-phosphate(2-) + Maltopentaose  (cytosol)
   Genes: JNBFECAK_03401

5. Maltodextrin glucosidase (maltopentaose)
   H2O + Maltopentaose → D-glucopyranose + Maltotetraose  (cytosol)
   Genes: JNBFECAK_00399

6. Maltodextrin glucosidase (maltotetraose)
   H2O + Maltotetraose → D-glucopyranose + Maltotriose  (cytosol)
   Genes: JNBFECAK_00399

7. Maltodextrin glucosidase (maltotriose)
   H2O + Maltotriose → D-glucopyranose + maltose  (cytosol)
   Genes: JNBFECAK_00399

8. Amylomaltase (maltopentaose)
   maltose + Maltopentaose → D-glucopyranose + Maltohexaose  (cytosol)
   Genes: JNBFECAK_03400

9. Maltodextrin glucosidase (maltohexaose)
   H2O + Maltohexaose → D-glucopyranose + Maltopentaose  (cytosol)
   Genes: JNBFECAK_00399

10. Maltodextrin phosphorylase (maltopentaose)
   Maltopentaose + phosphate ⇌ D-glucopyranose 1-phosphate(2-) + Maltotetraose  (cytosol)
   Genes: JNBFECAK_03401

11. Amylomaltase (maltotetraose)
   maltose + Maltotetraose → D-glucopyranose + Maltopentaose  (cytosol)
   Genes: JNBFECAK_03400

12. Amylomaltase (maltohexaose)
   maltose + Maltohexaose → D-glucopyranose + Maltoheptaose  (cytosol)
   Genes: JNBFECAK_03400

13. Maltodextrin glucosidase (maltoheptaose)
   H2O + Maltoheptaose → D-glucopyranose + Maltohexaose  (cytosol)
   Genes: JNBFECAK_00399

14. Amylomaltase (maltotriose)
   maltose + Maltotriose → D-glucopyranose + Maltotetraose  (cytosol)
   Genes: JNBFECAK_03400

15. 1,4-alpha-glucan branching enzyme (glycogen -> bglycogen)
   Glycogen → Branching glycogen  (cytosol)
   Genes: JNBFECAK_03415

16. Glycogen phosphorylase
   Branching glycogen + phosphate → D-glucopyranose 1-phosphate(2-)  (cytosol)
   Genes: JNBFECAK_03401 or JNBFECAK_03411

17. 1,4-alpha-glucan branching enzyme (glycogen -> bglycogen)
   Branching glycogen → Glycogen  (cytosol)
   Genes: JNBFECAK_03414

18. Biomass reaction
   0.000223 (6R)-10-formyltetrahydrofolate(2-) [cytosol] + 0.000223 2-demethylmenaquinol-8 [cytosol] + 2.5e-05 di-mu-sulfido-diiron(2+) [cytosol] + 0.000248 tetra-mu3-sulfido-tetrairon(2+) [cytosol] + 0.000223 5-Methyltetrahydrofolate [cytosol] + 0.000279 acetyl-CoA(4-) [cytosol] + 0.000223 cobamamide [cytosol] + 0.499149 L-alanine [cytosol] + 0.000223 (S)-S-adenosyl-L-methionine [cytosol] + 0.28742 L-argininium(1+) [cytosol] + 0.234232 L-asparagine [cytosol] + 0.234232 L-aspartate(1-) [cytosol] + 75.5522 ATP(4-) [cytosol] + 2e-06 biotinate [cytosol] + 0.004952 calcium(2+) [cytosol] + 0.000223 chorismate(2-) [cytosol] + 0.004952 chloride [cytosol] + 0.002944 Cardiolipin (tetrahexadecanoyl, n-C16:0) [periplasm] + 0.00229 Cardiolipin (tetrahexadec-9-enoyl, n-C16:1) [periplasm] + 0.00118 Cardiolipin (tetraoctadec-11-enoyl, n-C18:1) [periplasm] + 0.000168 coenzyme A(4-) [cytosol] + 2.4e-05 cobalt(2+) [cytosol] + 0.008151 Core oligosaccharide lipid A [extracellular space] + 0.129799 CTP(4-) [cytosol] + 0.000674 copper(2+) [cytosol] + 0.088988 L-cysteine zwitterion [cytosol] + 0.024805 dATP(4-) [cytosol] + 0.025612 dCTP(4-) [cytosol] + 0.025612 dGTP(4-) [cytosol] + 0.024805 dTTP(4-) [cytosol] + 0.000223 enterobactin [cytosol] + 0.000223 FAD [cytosol] + 0.006388 iron(2+) [cytosol] + 0.007428 iron(3+) [cytosol] + 0.255712 L-glutamine [cytosol] + 0.255712 L-glutamate(1-) [cytosol] + 0.595297 glycine [cytosol] + 0.154187 Glycogen [cytosol] + 0.000223 glutathionate(1-) [cytosol] + 0.209121 GTP(4-) [cytosol] + 70.0288 H2O [cytosol] + 0.000223 ferroheme o(2-) [cytosol] + 0.092056 L-histidine zwitterion [cytosol] + 0.282306 L-isoleucine zwitterion [cytosol] + 0.18569 potassium(1+) [cytosol] + 0.437778 L-leucine zwitterion [cytosol] + 3e-06 Lipoate (protein bound) [cytosol] + 0.333448 L-lysinium(1+) [cytosol] + 3.1e-05 malonyl-CoA(5-) [cytosol] + 0.149336 L-methionine [cytosol] + 0.008253 magnesium(2+) [cytosol] + 0.000223 (6R)-5,10-methylenetetrahydrofolate(2-) [cytosol] + 0.000658 manganese(2+) [cytosol] + 7e-06 molybdate [cytosol] + 7e-06 Molybdopterin cytosine dinucleotide [cytosol] + 7e-06 Molybdopterin guanine dinucleotide [cytosol] + 0.000223 menaquinol-8 [cytosol] + 0.001345 Two linked disacharide tripeptide murein units (uncrosslinked, middle of chain) [periplasm] + 0.000605 Two disacharide linked murein units, tripeptide crosslinked tetrapeptide (A2pm->D-ala) (middle of chain) [periplasm] + 0.005381 Two linked disacharide tetrapeptide murein units (uncrosslinked, middle of chain) [periplasm] + 0.005448 Two disacharide linked murein units, tetrapeptide corsslinked tetrapeptide (A2pm->D-ala) (middle of chain) [periplasm] + 0.000673 Three disacharide linked murein units (tetrapeptide crosslinked tetrapeptide (A2pm->D-ala) & tetrapeptide corsslinked tetrapeptide (A2pm->D-ala)) (middle of chain) [periplasm] + 0.001787 NAD(1-) [cytosol] + 4.5e-05 NADH(2-) [cytosol] + 0.000112 NADP(3-) [cytosol] + 0.000335 NADPH(4-) [cytosol] + 0.012379 ammonium [cytosol] + 0.000307 nickel(2+) [cytosol] + 0.044164 1,2-dihexadecanoyl-sn-glycero-3-phosphoethanolamine zwitterion [periplasm] + 0.03435 Phosphatidylethanolamine (dihexadec-9enoyl, n-C16:1) [periplasm] + 0.017704 Phosphatidylethanolamine (dioctadec-11-enoyl, n-C18:1) [periplasm] + 0.010599 Phosphatidylglycerol (dihexadecanoyl, n-C16:0) [periplasm] + 0.008244 Phosphatidylglycerol (dihexadec-9-enoyl, n-C16:1) [periplasm] + 0.004249 Phosphatidylglycerol (dioctadec-11-enoyl, n-C18:1) [periplasm] + 0.180021 L-phenylalanine zwitterion [cytosol] + 0.000223 ferroheme b(2-) [cytosol] + 0.214798 L-proline [cytosol] + 0.03327 1,4-butanediammonium [cytosol] + 0.000223 pyridoxal 5'-phosphate(2-) [cytosol] + 0.000223 ubiquinol-8 [cytosol] + 0.000223 riboflavin [cytosol] + 0.209684 L-serine [cytosol] + 0.000223 siroheme(8-) [cytosol] + 0.004126 sulfate [cytosol] + 0.006744 spermidine(3+) [cytosol] + 9.8e-05 succinyl-CoA(5-) [cytosol] + 0.000223 (6S)-5,6,7,8-tetrahydrofolate(2-) [cytosol] + 0.000223 thiamine(1+) diphosphate(3-) [cytosol] + 0.246506 L-threonine zwitterion [cytosol] + 0.055234 L-tryptophan zwitterion [cytosol] + 0.133993 L-tyrosine [cytosol] + 5.5e-05 ditrans,polycis-undecaprenyl diphosphate(3-) [cytosol] + 0.140101 UTP(4-) [cytosol] + 0.411184 L-valine zwitterion [cytosol] + 0.000324 zinc(2+) [cytosol] → 75.3772 ADP(3-) [cytosol] + 75.3772 hydron [cytosol] + 75.3732 phosphate [cytosol] + 0.749831 diphosphate(3-) [cytosol]

19. Ribonucleoside-diphosphate reductase (ADP)
   ADP(3-) + Reduced thioredoxin → dADP(3-) + H2O + Oxidized thioredoxin  (cytosol)
   Genes: (JNBFECAK_02580 and JNBFECAK_02234 and JNBFECAK_02235) or (JNBFECAK_03773 and JNBFECAK_02234 and JNBFECAK_02235)

20. Thioredoxin reductase (NADPH)
   hydron + NADPH(4-) + Oxidized thioredoxin → NADP(3-) + Reduced thioredoxin  (cytosol)
   Genes: (JNBFECAK_00938 and JNBFECAK_03773) or (JNBFECAK_02580 and JNBFECAK_00938)

21. Ribonucleoside-diphosphate reductase (CDP)
   CDP(3-) + Reduced thioredoxin → dCDP(3-) + H2O + Oxidized thioredoxin  (cytosol)
   Genes: (JNBFECAK_03773 and JNBFECAK_02234 and JNBFECAK_02235) or (JNBFECAK_02580 and JNBFECAK_02234 and JNBFECAK_02235)

22. Ribonucleoside-diphosphate reductase (UDP)
   Reduced thioredoxin + UDP(3-) → dUDP(3-) + H2O + Oxidized thioredoxin  (cytosol)
   Genes: (JNBFECAK_03773 and JNBFECAK_02234 and JNBFECAK_02235) or (JNBFECAK_02234 and JNBFECAK_02235 and JNBFECAK_02580)

23. Phosphoadenylyl-sulfate reductase (thioredoxin)
   3'-phosphonato-5'-adenylyl sulfate(4-) + Reduced thioredoxin → 2 hydron + adenosine 3',5'-bismonophosphate(4-) + sulfite + Oxidized thioredoxin  (cytosol)
   Genes: (JNBFECAK_02580 and JNBFECAK_02755) or (JNBFECAK_03773 and JNBFECAK_02755)

24. FMN adenylyltransferase
   ATP(4-) + FMN + hydron → FAD + diphosphate(3-)  (cytosol)
   Genes: JNBFECAK_00022

25. Glutamyl-tRNA reductase
   L-Glutamyl-tRNA(Glu) + hydron + NADPH(4-) → (S)-4-amino-5-oxopentanoic acid + NADP(3-) + TRNA (Glu)  (cytosol)
   Genes: JNBFECAK_01233

26. Glutamyl-tRNA synthetase
   ATP(4-) + L-glutamate(1-) + TRNA (Glu) → adenosine 5'-monophosphate(2-) + L-Glutamyl-tRNA(Glu) + diphosphate(3-)  (cytosol)
   Genes: JNBFECAK_02403

27. glutamate dehydrogenase (NADP)
   L-glutamate(1-) + H2O + NADP(3-) ⇌ 2-oxoglutarate(2-) + hydron + NADPH(4-) + ammonium  (cytosol)
   Genes: JNBFECAK_01767 or (JNBFECAK_03196 and JNBFECAK_03195)

28. Beta-ketoacyl-ACP synthase
   Acetyl-ACP + hydron + Malonyl-[acyl-carrier protein] → Acyl carrier protein + Acetoacetyl-ACP + CO2  (cytosol)
   Genes: JNBFECAK_02326 or JNBFECAK_01142

29. Acyl-[acyl-carrier-protein] synthetase (n-C14:0)
   Acyl carrier protein + ATP(4-) + tetradecanoate → adenosine 5'-monophosphate(2-) + Myristoyl-ACP (n-C14:0ACP) + diphosphate(3-)  (cytosol)
   Genes: JNBFECAK_01141 and JNBFECAK_02830

30. Endotoxin Synthesis (myristoyl transferase)
   KDO(2)-lipid IV(A) with laurate + Myristoyl-ACP (n-C14:0ACP) → Acyl carrier protein + (Kdo)2-lipid A(6-) (E. coli)  (cytosol)
   Genes: JNBFECAK_01861

31. Malonyl-CoA-ACP transacylase
   Acyl carrier protein + malonyl-CoA(5-) ⇌ coenzyme A(4-) + Malonyl-[acyl-carrier protein]  (cytosol)
   Genes: JNBFECAK_01141 and JNBFECAK_01139

32. Malonyl-ACP decarboxylase
   hydron + Malonyl-[acyl-carrier protein] → Acetyl-ACP + CO2  (cytosol)
   Genes: JNBFECAK_02326

33. Acetyl-CoA ACP transacylase
   Acyl carrier protein + acetyl-CoA(4-) ⇌ Acetyl-ACP + coenzyme A(4-)  (cytosol)
   Genes: JNBFECAK_01141 and JNBFECAK_01138

34. Acyl-carrier protein synthase
   Apoprotein + coenzyme A(4-) → Acyl carrier protein + hydron + adenosine 3',5'-bismonophosphate(4-)  (cytosol)
   Genes: JNBFECAK_02561 or JNBFECAK_03458

35. Acyl-[acyl-carrier-protein] synthetase  (n-C14:1)
   Acyl carrier protein + ATP(4-) + myristoleate → adenosine 5'-monophosphate(2-) + diphosphate(3-) + Cis-tetradec-7-enoyl-[acyl-carrier protein] (n-C14:1)  (cytosol)
   Genes: JNBFECAK_01141 and JNBFECAK_02830

36. 3-oxoacyl-[acyl-carrier-protein] synthase (n-C16:1)
   hydron + Malonyl-[acyl-carrier protein] + Cis-tetradec-7-enoyl-[acyl-carrier protein] (n-C14:1) → 3-oxo-cis-palm-9-eoyl-[acyl-carrier protein] + Acyl carrier protein + CO2  (cytosol)
   Genes: JNBFECAK_02326

37. 3-oxoacyl-[acyl-carrier-protein] reductase (n-C16:1)
   3-oxo-cis-palm-9-eoyl-[acyl-carrier protein] + hydron + NADPH(4-) → (R)-3-hydroxy-cis-palm-9-eoyl-[acyl-carrier protein] + NADP(3-)  (cytosol)
   Genes: JNBFECAK_01140

38. 3-hydroxyacyl-[acyl-carrier-protein] dehydratase (n-C16:1)
   (R)-3-hydroxy-cis-palm-9-eoyl-[acyl-carrier protein] → H2O + Trans-3-cis-9-palmitoleoyl-[acyl-carrier protein]  (cytosol)
   Genes: JNBFECAK_01004 or JNBFECAK_00175

39. Enoyl-[acyl-carrier-protein] reductase (NADH) (n-C16:1)
   hydron + NADH(2-) + Trans-3-cis-9-palmitoleoyl-[acyl-carrier protein] → Cis-hexadec-9-enoyl-[acyl-carrier protein] (n-C16:1) + NAD(1-)  (cytosol)
   Genes: JNBFECAK_01318

40. Endotoxin Synthesis (palmitoleoyl ACP)
   Cis-hexadec-9-enoyl-[acyl-carrier protein] (n-C16:1) + (KDO)2-lipid IVA(6-) → Acyl carrier protein + KDO(2)-lipid IV(A) with palmitoleoyl  (cytosol)
   Genes: JNBFECAK_02381

41. Acyl-[acyl-carrier-protein] synthetase  (n-C16:0)
   Acyl carrier protein + ATP(4-) + hexadecanoate → adenosine 5'-monophosphate(2-) + Palmitoyl-ACP (n-C16:0ACP) + diphosphate(3-)  (cytosol)
   Genes: JNBFECAK_01141 and JNBFECAK_02830

42. Glycerol-3-phosphate acyltransferase (C16:0)
   sn-glycerol 3-phosphate(2-) + Palmitoyl-ACP (n-C16:0ACP) → 1-palmitoyl-sn-glycerol 3-phosphate(2-) + Acyl carrier protein  (cytosol)
   Genes: JNBFECAK_01141 and JNBFECAK_04037

43. 1-hexadecanoyl-sn-glycerol 3-phosphate O-acyltransferase (n-C16:0)
   1-palmitoyl-sn-glycerol 3-phosphate(2-) + Palmitoyl-ACP (n-C16:0ACP) → Acyl carrier protein + 1,2-dihexadecanoyl-sn-glycerol-3-phosphate(2-)  (cytosol)
   Genes: JNBFECAK_03006

44. Acyl-[acyl-carrier-protein] synthetase  (n-C16:1)
   Acyl carrier protein + ATP(4-) + palmitoleate → adenosine 5'-monophosphate(2-) + Cis-hexadec-9-enoyl-[acyl-carrier protein] (n-C16:1) + diphosphate(3-)  (cytosol)
   Genes: JNBFECAK_02830 and JNBFECAK_01141

45. 3-oxoacyl-[acyl-carrier-protein] synthase (n-C18:1)
   hydron + Cis-hexadec-9-enoyl-[acyl-carrier protein] (n-C16:1) + Malonyl-[acyl-carrier protein] → 3-oxo-cis-vacc-11-enoyl-[acyl-carrier protein] + Acyl carrier protein + CO2  (cytosol)
   Genes: JNBFECAK_01142

46. 3-oxoacyl-[acyl-carrier-protein] reductase (n-C18:1)
   3-oxo-cis-vacc-11-enoyl-[acyl-carrier protein] + hydron + NADPH(4-) → (R)-3-hydroxy-cis-vacc-11-enoyl-[acyl-carrier protein] + NADP(3-)  (cytosol)
   Genes: JNBFECAK_01140

47. 3-hydroxyacyl-[acyl-carrier-protein] dehydratase (n-C18:1)
   (R)-3-hydroxy-cis-vacc-11-enoyl-[acyl-carrier protein] → H2O + Trans-3-cis-11-vacceoyl-[acyl-carrier protein]  (cytosol)
   Genes: JNBFECAK_01004 or JNBFECAK_00175

48. Enoyl-[acyl-carrier-protein] reductase (NADH) (n-C18:1)
   hydron + NADH(2-) + Trans-3-cis-11-vacceoyl-[acyl-carrier protein] → NAD(1-) + Cis-octadec-11-enoyl-[acyl-carrier protein] (n-C18:1)  (cytosol)
   Genes: JNBFECAK_01318

49. Glycerol-3-phosphate acyltransferase (C18:1)
   sn-glycerol 3-phosphate(2-) + Cis-octadec-11-enoyl-[acyl-carrier protein] (n-C18:1) → 1-octadec-11-enoyl-sn-glycerol 3-phosphate + Acyl carrier protein  (cytosol)
   Genes: JNBFECAK_01141 and JNBFECAK_04037

50. 1-octadec-7-enoyl-sn-glycerol 3-phosphate O-acyltransferase (n-C18:1)
   1-octadec-11-enoyl-sn-glycerol 3-phosphate + Cis-octadec-11-enoyl-[acyl-carrier protein] (n-C18:1) → Acyl carrier protein + 1,2-dioctadec-11-enoyl-sn-glycerol 3-phosphate  (cytosol)
   Genes: JNBFECAK_03006

51. UDP-N-acetylglucosamine acyltransferase
   (R)-3-Hydroxytetradecanoyl-[acyl-carrier protein] + UDP-N-acetyl-alpha-D-glucosamine(2-) ⇌ Acyl carrier protein + UDP-3-O-[(3R)-3-hydroxytetradecanoyl]-N-acetylglucosamine(2-)  (cytosol)
   Genes: JNBFECAK_01141 and JNBFECAK_00176

52. Acyl-[acyl-carrier-protein] synthetase  (n-C18:1)
   Acyl carrier protein + ATP(4-) + oleate → adenosine 5'-monophosphate(2-) + Cis-octadec-11-enoyl-[acyl-carrier protein] (n-C18:1) + diphosphate(3-)  (cytosol)
   Genes: JNBFECAK_01141 and JNBFECAK_02830

53. Acyl-(acyl carrier protein):phosphate acyltransferase (C18:1)
   hydron + Cis-octadec-11-enoyl-[acyl-carrier protein] (n-C18:1) + phosphate → Acyl carrier protein + Octadecanoyl-phosphate (n-C18:1)  (cytosol)
   Genes: JNBFECAK_01141 and JNBFECAK_01137

54. Acyl-[acyl-carrier-protein] synthetase  (n-C10:0)
   Acyl carrier protein + ATP(4-) + decanoate → adenosine 5'-monophosphate(2-) + Decanoyl-ACP (n-C10:0ACP) + diphosphate(3-)  (cytosol)
   Genes: JNBFECAK_01141 and JNBFECAK_02830

55. 3-oxoacyl-[acyl-carrier-protein] synthase (n-C12:0)
   Decanoyl-ACP (n-C10:0ACP) + hydron + Malonyl-[acyl-carrier protein] → 3-Oxododecanoyl-[acyl-carrier protein] + Acyl carrier protein + CO2  (cytosol)
   Genes: JNBFECAK_01142 or JNBFECAK_02326

56. 3-oxoacyl-[acyl-carrier-protein] reductase (n-C12:0)
   3-Oxododecanoyl-[acyl-carrier protein] + hydron + NADPH(4-) ⇌ (R)-3-Hydroxydodecanoyl-[acyl-carrier protein] + NADP(3-)  (cytosol)
   Genes: JNBFECAK_01140

57. 3-hydroxyacyl-[acyl-carrier-protein] dehydratase (n-C12:0)
   (R)-3-Hydroxydodecanoyl-[acyl-carrier protein] → H2O + Trans-Dodec-2-enoyl-[acyl-carrier protein]  (cytosol)
   Genes: JNBFECAK_00175 or JNBFECAK_01004

58. Enoyl-[acyl-carrier-protein] reductase (NADPH) (n-C12:0)
   hydron + NADPH(4-) + Trans-Dodec-2-enoyl-[acyl-carrier protein] → Dodecanoyl-ACP (n-C12:0ACP) + NADP(3-)  (cytosol)
   Genes: JNBFECAK_01318

59. Endotoxin Synthesis (lauroyl transferase)
   Dodecanoyl-ACP (n-C12:0ACP) + (KDO)2-lipid IVA(6-) → Acyl carrier protein + KDO(2)-lipid IV(A) with laurate  (cytosol)
   Genes: JNBFECAK_01102

60. Acyl-[acyl-carrier-protein] synthetase  (n-C8:0)
   Acyl carrier protein + ATP(4-) + octanoate → adenosine 5'-monophosphate(2-) + Octanoyl-ACP (n-C8:0ACP) + diphosphate(3-)  (cytosol)
   Genes: JNBFECAK_01141 and JNBFECAK_02830

61. 3-oxoacyl-[acyl-carrier-protein] synthase (n-C10:0)
   hydron + Malonyl-[acyl-carrier protein] + Octanoyl-ACP (n-C8:0ACP) → 3-Oxodecanoyl-[acyl-carrier protein] + Acyl carrier protein + CO2  (cytosol)
   Genes: JNBFECAK_02326 or JNBFECAK_01142

62. 3-oxoacyl-[acyl-carrier-protein] reductase (n-C10:0)
   3-Oxodecanoyl-[acyl-carrier protein] + hydron + NADPH(4-) ⇌ (R)-3-Hydroxydecanoyl-[acyl-carrier protein] + NADP(3-)  (cytosol)
   Genes: JNBFECAK_01140

63. 3-hydroxyacyl-[acyl-carrier-protein] dehydratase (n-C10:0)
   (R)-3-Hydroxydecanoyl-[acyl-carrier protein] → H2O + Trans-Dec-2-enoyl-[acyl-carrier protein]  (cytosol)
   Genes: JNBFECAK_01004 or JNBFECAK_00175

64. Trans-2-decenoyl-ACP isomerase
   Trans-Dec-2-enoyl-[acyl-carrier protein] ⇌ Cis-dec-3-enoyl-[acyl-carrier protein] (n-C10:1)  (cytosol)
   Genes: JNBFECAK_01004

65. 3-oxoacyl-[acyl-carrier-protein] synthase (n-C12:1)
   Cis-dec-3-enoyl-[acyl-carrier protein] (n-C10:1) + hydron + Malonyl-[acyl-carrier protein] → 3-oxo-cis-dodec-5-enoyl-[acyl-carrier protein] + Acyl carrier protein + CO2  (cytosol)
   Genes: JNBFECAK_02326

66. 3-oxoacyl-[acyl-carrier-protein] reductase (n-C12:1)
   3-oxo-cis-dodec-5-enoyl-[acyl-carrier protein] + hydron + NADPH(4-) → (R)-3-hydroxy-cis-dodec-5-enoyl-[acyl-carrier protein] + NADP(3-)  (cytosol)
   Genes: JNBFECAK_01140

67. 3-hydroxyacyl-[acyl-carrier-protein] dehydratase (n-C12:1)
   (R)-3-hydroxy-cis-dodec-5-enoyl-[acyl-carrier protein] → H2O + Trans-3-cis-5-dodecenoyl-[acyl-carrier protein]  (cytosol)
   Genes: JNBFECAK_01004 or JNBFECAK_00175

68. Enoyl-[acyl-carrier-protein] reductase (NADPH) (n-C12:1)
   hydron + NADPH(4-) + Trans-3-cis-5-dodecenoyl-[acyl-carrier protein] → Cis-dodec-5-enoyl-[acyl-carrier protein] (n-C12:1) + NADP(3-)  (cytosol)
   Genes: JNBFECAK_01318

69. 3-oxoacyl-[acyl-carrier-protein] synthase (n-C14:1)
   Cis-dodec-5-enoyl-[acyl-carrier protein] (n-C12:1) + hydron + Malonyl-[acyl-carrier protein] → 3-oxo-cis-myristol-7-eoyl-[acyl-carrier protein] + Acyl carrier protein + CO2  (cytosol)
   Genes: JNBFECAK_02326

70. 3-oxoacyl-[acyl-carrier-protein] reductase (n-C14:1)
   3-oxo-cis-myristol-7-eoyl-[acyl-carrier protein] + hydron + NADPH(4-) → (R)-3-hydroxy-cis-myristol-7-eoyl-[acyl-carrier protein] + NADP(3-)  (cytosol)
   Genes: JNBFECAK_01140

71. 3-hydroxyacyl-[acyl-carrier-protein] dehydratase (n-C14:1)
   (R)-3-hydroxy-cis-myristol-7-eoyl-[acyl-carrier protein] → H2O + Trans-3-cis-7-myristoleoyl-[acyl-carrier protein]  (cytosol)
   Genes: JNBFECAK_01004 or JNBFECAK_00175

72. Enoyl-[acyl-carrier-protein] reductase (NADPH) (n-C14:1)
   hydron + NADPH(4-) + Trans-3-cis-7-myristoleoyl-[acyl-carrier protein] → NADP(3-) + Cis-tetradec-7-enoyl-[acyl-carrier protein] (n-C14:1)  (cytosol)
   Genes: JNBFECAK_01318

73. Glycerol-3-phosphate acyltransferase (C14:1)
   sn-glycerol 3-phosphate(2-) + Cis-tetradec-7-enoyl-[acyl-carrier protein] (n-C14:1) → 1-tetradec-7-enoyl-sn-glycerol 3-phosphate + Acyl carrier protein  (cytosol)
   Genes: JNBFECAK_01141 and JNBFECAK_04037

74. 1-tetradec-7-enoyl-sn-glycerol 3-phosphate O-acyltransferase (n-C14:1)
   1-tetradec-7-enoyl-sn-glycerol 3-phosphate + Cis-tetradec-7-enoyl-[acyl-carrier protein] (n-C14:1) → Acyl carrier protein + 1,2-ditetradec-7-enoyl-sn-glycerol 3-phosphate  (cytosol)
   Genes: JNBFECAK_03006

75. Acyl-[acyl-carrier-protein] synthetase  (n-C18:0)
   Acyl carrier protein + ATP(4-) + octadecanoate → adenosine 5'-monophosphate(2-) + Octadecanoyl-ACP (n-C18:0ACP) + diphosphate(3-)  (cytosol)
   Genes: JNBFECAK_01141 and JNBFECAK_02830

76. Glycerol-3-phosphate acyltransferase (C18:0)
   sn-glycerol 3-phosphate(2-) + Octadecanoyl-ACP (n-C18:0ACP) → 1-stearoyl-sn-glycero-3-phosphate(2-) + Acyl carrier protein  (cytosol)
   Genes: JNBFECAK_01141 and JNBFECAK_04037

77. 1-octadecanoyl-sn-glycerol 3-phosphate O-acyltransferase (n-C18:0)
   1-stearoyl-sn-glycero-3-phosphate(2-) + Octadecanoyl-ACP (n-C18:0ACP) → Acyl carrier protein + 1,2-dioctadecanoyl-sn-glycerol 3-phosphate  (cytosol)
   Genes: JNBFECAK_03006

78. Acyl-[acyl-carrier-protein] synthetase  (n-C12:0)
   Acyl carrier protein + ATP(4-) + dodecanoate → adenosine 5'-monophosphate(2-) + Dodecanoyl-ACP (n-C12:0ACP) + diphosphate(3-)  (cytosol)
   Genes: JNBFECAK_01141 and JNBFECAK_02830

79. 1-tetradecanoyl-sn-glycerol 3-phosphate O-acyltransferase (n-C12:0)
   1-lauroyl-sn-glycerol 3-phosphate(2-) + Dodecanoyl-ACP (n-C12:0ACP) → Acyl carrier protein + 1,2-didodecanoyl-sn-glycerol 3-phosphate  (cytosol)
   Genes: JNBFECAK_03006

80. Phosphatidate phosphatase (n-C12:0)
   H2O + 1,2-didodecanoyl-sn-glycerol 3-phosphate → 1,2-dilauroyl-sn-glycerol + phosphate  (cytosol)
   Genes: JNBFECAK_01307

81. Diacylglycerol kinase (n-C12:0)
   1,2-dilauroyl-sn-glycerol + ATP(4-) → ADP(3-) + hydron + 1,2-didodecanoyl-sn-glycerol 3-phosphate  (cytosol)
   Genes: JNBFECAK_04038

82. CDP-diacylglycerol synthetase (n-C12:0)
   CTP(4-) + hydron + 1,2-didodecanoyl-sn-glycerol 3-phosphate → CDP-1,2-didodecanoylglycerol + diphosphate(3-)  (cytosol)
   Genes: JNBFECAK_01410

83. Phosphatidylglycerol synthase (n-C12:0)
   CDP-1,2-didodecanoylglycerol + sn-glycerol 3-phosphate(2-) → cytidine 5'-monophosphate(2-) + hydron + Phosphatidylglycerophosphate (didodecanoyl, n-C12:0)  (cytosol)
   Genes: JNBFECAK_01915

84. Phosphatidylglycerol phosphate phosphatase (n-C14:0)
   H2O + Phosphatidylglycerophosphate (didodecanoyl, n-C12:0) → Phosphatidylglycerol (didodecanoyl, n-C12:0) + phosphate  (cytosol)
   Genes: JNBFECAK_00414 or JNBFECAK_01307

85. Lysophospholipase L2 (acyltransferase, 2-acyl-glycerophosphoglycerol, n-C12:0)
   2-Acyl-sn-glycero-3-phosphoglycerol (n-C12:0) + Phosphatidylglycerol (didodecanoyl, n-C12:0) → Acyl phosphatidylglycerol (n-C12:0) + sn-glycero-3-phosphoglycerol(1-)  (cytosol)
   Genes: JNBFECAK_03817

86. Lysophospholipase L2 (acyltransferase, 2-acyl-glycerophosphoethanolamine, n-C12:0)
   2-Acyl-sn-glycero-3-phosphoethanolamine (n-C12:0) + Phosphatidylglycerol (didodecanoyl, n-C12:0) → Acyl phosphatidylglycerol (n-C12:0) + glycerophosphatidylethanolamine  (cytosol)
   Genes: JNBFECAK_03817

87. FAD reductase
   FAD + hydron + NADH(2-) → FADH2(2-) + NAD(1-)  (cytosol)
   Genes: JNBFECAK_03834

88. Fe(III) reduction
   FADH2(2-) + 2 iron(3+) → FAD + 2 iron(2+) + 2 hydron  (cytosol)
   Genes: JNBFECAK_03834

89. Sirohydrochlorin ferrochelatase
   iron(2+) + Sirohydrochlorin → 3 hydron + siroheme(8-)  (cytosol)
   Genes: JNBFECAK_03353

90. FMN reductase
   FMN + hydron + NADPH(4-) → FMNH2(2-) + NADP(3-)  (cytosol)
   Genes: JNBFECAK_03834 or JNBFECAK_00987 or (JNBFECAK_02757 and JNBFECAK_02756)

91. FMNH2-dependent monooxygenase
   FMNH2(2-) + isethionate + dioxygen → FMN + (Z)-1,2-ethenediol + H2O + hydron + sulfite  (cytosol)
   Genes: JNBFECAK_00985

92. Acid phosphatase (FMN)
   FMN + H2O → phosphate + riboflavin  (cytosol)
   Genes: JNBFECAK_03805 or JNBFECAK_00442 or JNBFECAK_00894

93. Riboflavin kinase
   ATP(4-) + riboflavin → ADP(3-) + FMN + hydron  (cytosol)
   Genes: JNBFECAK_00022

94. FMN reductase
   FMN + hydron + NADH(2-) → FMNH2(2-) + NAD(1-)  (cytosol)
   Genes: JNBFECAK_00987 or JNBFECAK_03834

95. FMNH2-dependent monooxygenase (ethanesulfonate)
   ethanesulfonate + FMNH2(2-) + dioxygen → acetaldehyde + FMN + H2O + hydron + sulfite  (cytosol)
   Genes: JNBFECAK_00985

96. 5,10-methylenetetrahydrofolate reductase (NADH)
   2 hydron + (6R)-5,10-methylenetetrahydrofolate(2-) + NADH(2-) → 5-Methyltetrahydrofolate + NAD(1-)  (cytosol)
   Genes: JNBFECAK_03934

97. Methionine synthase
   5-Methyltetrahydrofolate + L-homocysteine zwitterion → hydron + L-methionine + (6S)-5,6,7,8-tetrahydrofolate(2-)  (cytosol)
   Genes: JNBFECAK_04012 or JNBFECAK_03821

98. Beta-ketoacyl-ACP synthase (2)
   acetyl-CoA(4-) + hydron + Malonyl-[acyl-carrier protein] → Acetoacetyl-ACP + CO2 + coenzyme A(4-)  (cytosol)
   Genes: JNBFECAK_01138

99. 3-oxoacyl-[acyl-carrier-protein] reductase (n-C4:0)
   Acetoacetyl-ACP + hydron + NADPH(4-) ⇌ (3R)-3-Hydroxyacyl-[acyl-carrier protein] + NADP(3-)  (cytosol)
   Genes: JNBFECAK_01140

100. 3-hydroxyacyl-[acyl-carrier-protein] dehydratase (n-C4:0)
   (3R)-3-Hydroxyacyl-[acyl-carrier protein] → But-2-enoyl-[acyl-carrier protein] + H2O  (cytosol)
   Genes: JNBFECAK_01004 or JNBFECAK_00175

101. Enoyl-[acyl-carrier-protein] reductase (NADPH) (n-C4:0)
   But-2-enoyl-[acyl-carrier protein] + hydron + NADPH(4-) → Butyryl-ACP (n-C4:0ACP) + NADP(3-)  (cytosol)
   Genes: JNBFECAK_01318

102. 3-oxoacyl-[acyl-carrier-protein] synthase (n-C6:0)
   Butyryl-ACP (n-C4:0ACP) + hydron + Malonyl-[acyl-carrier protein] → 3-Oxohexanoyl-[acyl-carrier protein] + Acyl carrier protein + CO2  (cytosol)
   Genes: JNBFECAK_01142 or JNBFECAK_02326

103. 3-oxoacyl-[acyl-carrier-protein] reductase (n-C6:0)
   3-Oxohexanoyl-[acyl-carrier protein] + hydron + NADPH(4-) ⇌ (R)-3-Hydroxyhexanoyl-[acyl-carrier protein] + NADP(3-)  (cytosol)
   Genes: JNBFECAK_01140

104. 3-hydroxyacyl-[acyl-carrier-protein] dehydratase (n-C6:0)
   (R)-3-Hydroxyhexanoyl-[acyl-carrier protein] → H2O + Trans-Hex-2-enoyl-[acyl-carrier protein]  (cytosol)
   Genes: JNBFECAK_01004 or JNBFECAK_00175

105. Enoyl-[acyl-carrier-protein] reductase (NADPH) (n-C6:0)
   hydron + NADPH(4-) + Trans-Hex-2-enoyl-[acyl-carrier protein] → Hexanoyl-ACP (n-C6:0ACP) + NADP(3-)  (cytosol)
   Genes: JNBFECAK_01318

106. 3-oxoacyl-[acyl-carrier-protein] synthase (n-C8:0)
   hydron + Hexanoyl-ACP (n-C6:0ACP) + Malonyl-[acyl-carrier protein] → 3-Oxooctanoyl-[acyl-carrier protein] + Acyl carrier protein + CO2  (cytosol)
   Genes: JNBFECAK_02326 or JNBFECAK_01142

107. 3-oxoacyl-[acyl-carrier-protein] reductase (n-C8:0)
   3-Oxooctanoyl-[acyl-carrier protein] + hydron + NADPH(4-) ⇌ (R)-3-Hydroxyoctanoyl-[acyl-carrier protein] + NADP(3-)  (cytosol)
   Genes: JNBFECAK_01140

108. 3-hydroxyacyl-[acyl-carrier-protein] dehydratase (n-C8:0)
   (R)-3-Hydroxyoctanoyl-[acyl-carrier protein] → H2O + Trans-Oct-2-enoyl-[acyl-carrier protein]  (cytosol)
   Genes: JNBFECAK_01004 or JNBFECAK_00175

109. Enoyl-[acyl-carrier-protein] reductase (NADPH) (n-C8:0)
   hydron + NADPH(4-) + Trans-Oct-2-enoyl-[acyl-carrier protein] → NADP(3-) + Octanoyl-ACP (n-C8:0ACP)  (cytosol)
   Genes: JNBFECAK_01318

110. Fatty-acyl-ACP hydrolase
   H2O + Octanoyl-ACP (n-C8:0ACP) → Acyl carrier protein + hydron + octanoate  (cytosol)
   Genes: JNBFECAK_00400

111. CDP-diacylglycerol synthetase (n-C16:1)
   CTP(4-) + hydron + 1,2-dihexadec-9-enoyl-sn-glycerol 3-phosphate → CDP-1,2-dihexadec-9-enoylglycerol + diphosphate(3-)  (cytosol)
   Genes: JNBFECAK_00170

112. CDP-Diacylglycerol pyrophostatase (n-C16:1)
   CDP-1,2-dihexadec-9-enoylglycerol + H2O → cytidine 5'-monophosphate(2-) + 2 hydron + 1,2-dihexadec-9-enoyl-sn-glycerol 3-phosphate  (cytosol)
   Genes: JNBFECAK_03911

113. Phosphatidate phosphatase (n-C16:1)
   H2O + 1,2-dihexadec-9-enoyl-sn-glycerol 3-phosphate → 1,2-di-palmitoleoyl-2-sn-glycerol + phosphate  (cytosol)
   Genes: JNBFECAK_01307

114. Diacylglycerol kinase (n-C16:1)
   1,2-di-palmitoleoyl-2-sn-glycerol + ATP(4-) → ADP(3-) + hydron + 1,2-dihexadec-9-enoyl-sn-glycerol 3-phosphate  (cytosol)
   Genes: JNBFECAK_04038

115. Ribonucleoside-diphosphate reductase (ADP) (glutaredoxin)
   ADP(3-) + Glutaredoxin (reduced) → dADP(3-) + Glutaredoxin (oxidized) + H2O  (cytosol)
   Genes: (JNBFECAK_02665 and JNBFECAK_02666 and JNBFECAK_01112) or (JNBFECAK_02665 and JNBFECAK_02666 and JNBFECAK_03603) or (JNBFECAK_00899 and JNBFECAK_02665 and JNBFECAK_02666) or (JNBFECAK_02665 and JNBFECAK_02666 and JNBFECAK_01658)

116. Glutaredoxin reductase
   Glutaredoxin (oxidized) + 2 glutathionate(1-) → Glutaredoxin (reduced) + glutathione disulfide(2-)  (cytosol)
   Genes: JNBFECAK_01112 or JNBFECAK_03603 or JNBFECAK_01658 or JNBFECAK_00899

117. Ribonucleoside-diphosphate reductase (CDP) (glutaredoxin)
   CDP(3-) + Glutaredoxin (reduced) → dCDP(3-) + Glutaredoxin (oxidized) + H2O  (cytosol)
   Genes: (JNBFECAK_00899 and JNBFECAK_02665 and JNBFECAK_02666) or (JNBFECAK_02665 and JNBFECAK_02666 and JNBFECAK_03603) or (JNBFECAK_02665 and JNBFECAK_02666 and JNBFECAK_01112) or (JNBFECAK_02665 and JNBFECAK_02666 and JNBFECAK_01658)

118. Ribonucleoside-diphosphate reductase (UDP) (glutaredoxin)
   Glutaredoxin (reduced) + UDP(3-) → dUDP(3-) + Glutaredoxin (oxidized) + H2O  (cytosol)
   Genes: (JNBFECAK_00899 and JNBFECAK_02665 and JNBFECAK_02666) or (JNBFECAK_02665 and JNBFECAK_02666 and JNBFECAK_03603) or (JNBFECAK_02665 and JNBFECAK_02666 and JNBFECAK_01658) or (JNBFECAK_02665 and JNBFECAK_02666 and JNBFECAK_01112)

119. Phosphoadenylyl-sulfate reductase (glutaredoxin)
   Glutaredoxin (reduced) + 3'-phosphonato-5'-adenylyl sulfate(4-) → Glutaredoxin (oxidized) + 2 hydron + adenosine 3',5'-bismonophosphate(4-) + sulfite  (cytosol)
   Genes: (JNBFECAK_03603 and JNBFECAK_02755) or (JNBFECAK_00899 and JNBFECAK_02755) or (JNBFECAK_01112 and JNBFECAK_02755) or (JNBFECAK_01658 and JNBFECAK_02755)

120. CDP-diacylglycerol synthetase (n-C18:1)
   CTP(4-) + hydron + 1,2-dioctadec-11-enoyl-sn-glycerol 3-phosphate → CDP-1,2-dioctadec-11-enoylglycerol + diphosphate(3-)  (cytosol)
   Genes: JNBFECAK_00170

121. CDP-Diacylglycerol pyrophostatase (n-C18:1)
   CDP-1,2-dioctadec-11-enoylglycerol + H2O → cytidine 5'-monophosphate(2-) + 2 hydron + 1,2-dioctadec-11-enoyl-sn-glycerol 3-phosphate  (cytosol)
   Genes: JNBFECAK_03911

122. Phosphatidate phosphatase (n-C18:1)
   H2O + 1,2-dioctadec-11-enoyl-sn-glycerol 3-phosphate → 1,2-di-[(11Z)-octadecenoyl]glycerol + phosphate  (cytosol)
   Genes: JNBFECAK_01307

123. Diacylglycerol kinase (n-C18:1)
   1,2-di-[(11Z)-octadecenoyl]glycerol + ATP(4-) → ADP(3-) + hydron + 1,2-dioctadec-11-enoyl-sn-glycerol 3-phosphate  (cytosol)
   Genes: JNBFECAK_04038

124. Enoyl-[acyl-carrier-protein] reductase (NADH) (n-C14:1)
   hydron + NADH(2-) + Trans-3-cis-7-myristoleoyl-[acyl-carrier protein] → NAD(1-) + Cis-tetradec-7-enoyl-[acyl-carrier protein] (n-C14:1)  (cytosol)
   Genes: JNBFECAK_01318

125. Fatty-acyl-ACP hydrolase
   H2O + Cis-tetradec-7-enoyl-[acyl-carrier protein] (n-C14:1) → Acyl carrier protein + hydron + myristoleate  (cytosol)
   Genes: JNBFECAK_00400

126. Enoyl-[acyl-carrier-protein] reductase (NADPH) (n-C18:1)
   hydron + NADPH(4-) + Trans-3-cis-11-vacceoyl-[acyl-carrier protein] → NADP(3-) + Cis-octadec-11-enoyl-[acyl-carrier protein] (n-C18:1)  (cytosol)
   Genes: JNBFECAK_01318

127. 3-oxoacyl-[acyl-carrier-protein] reductase (n-C14:0)
   3-Oxotetradecanoyl-[acyl-carrier protein] + hydron + NADPH(4-) ⇌ (R)-3-Hydroxytetradecanoyl-[acyl-carrier protein] + NADP(3-)  (cytosol)
   Genes: JNBFECAK_01140

128. UDP-3-O-(3-hydroxymyristoyl)glucosamine acyltransferase
   (R)-3-Hydroxytetradecanoyl-[acyl-carrier protein] + UDP-3-O-[(3R)-3-hydroxytetradecanoyl]-alpha-D-glucosamine(1-) → Acyl carrier protein + hydron + UDP-2,3-bis(3-hydroxytetradecanoyl)glucosamine  (cytosol)
   Genes: JNBFECAK_00174

129. UDP-sugar hydrolase
   H2O + UDP-2,3-bis(3-hydroxytetradecanoyl)glucosamine → 2 hydron + lipid X(2-) + uridine 5'-monophosphate(2-)  (cytosol)
   Genes: JNBFECAK_00517

130. CDP-diacylglycerol synthetase (n-C14:0)
   CTP(4-) + hydron + 1,2-dimyrsitoylphosphatidate(2-) → CDP-1,2-ditetradecanoylglycerol + diphosphate(3-)  (cytosol)
   Genes: JNBFECAK_00170

131. Phosphatidylserine syntase (n-C14:0)
   CDP-1,2-ditetradecanoylglycerol + L-serine → cytidine 5'-monophosphate(2-) + hydron + Phosphatidylserine (ditetradecanoyl, n-C14:0)  (cytosol)
   Genes: JNBFECAK_02583

132. Phosphatidylserine decarboxylase (n-C14:0)
   hydron + Phosphatidylserine (ditetradecanoyl, n-C14:0) → CO2 + Phosphatidylethanolamine (ditetradecanoyl, n-C14:0)  (cytosol)
   Genes: JNBFECAK_04162

133. CDP-diacylglycerol synthetase (n-C18:0)
   CTP(4-) + hydron + 1,2-dioctadecanoyl-sn-glycerol 3-phosphate → CDP-1,2-dioctadecanoylglycerol + diphosphate(3-)  (cytosol)
   Genes: JNBFECAK_00170

134. Phosphatidylglycerol synthase (n-C18:0)
   CDP-1,2-dioctadecanoylglycerol + sn-glycerol 3-phosphate(2-) → cytidine 5'-monophosphate(2-) + hydron + Phosphatidylglycerophosphate (dioctadecanoyl, n-C18:0)  (cytosol)
   Genes: JNBFECAK_01915

135. Phosphatidylglycerol phosphate phosphatase (n-C18:0)
   H2O + Phosphatidylglycerophosphate (dioctadecanoyl, n-C18:0) → Phosphatidylglycerol (dioctadecanoyl, n-C18:0) + phosphate  (cytosol)
   Genes: JNBFECAK_00414 or JNBFECAK_01307

136. Lysophospholipase L2 (acyltransferase, 2-acyl-glycerophosphoglycerol, n-C18:0)
   2-Acyl-sn-glycero-3-phosphoglycerol (n-C18:0) + Phosphatidylglycerol (dioctadecanoyl, n-C18:0) → Acyl phosphatidylglycerol (n-C18:0) + sn-glycero-3-phosphoglycerol(1-)  (cytosol)
   Genes: JNBFECAK_03817

137. Lysophospholipase L2 (acyltransferase, 2-acyl-glycerophosphoethanolamine, n-C18:0)
   2-octadecanoyl-sn-glycero-3-phosphoethanolamine + Phosphatidylglycerol (dioctadecanoyl, n-C18:0) → Acyl phosphatidylglycerol (n-C18:0) + glycerophosphatidylethanolamine  (cytosol)
   Genes: JNBFECAK_03817

138. CDP-diacylglycerol synthetase (n-C14:1)
   CTP(4-) + hydron + 1,2-ditetradec-7-enoyl-sn-glycerol 3-phosphate → CDP-1,2-ditetradec-7-enoylglycerol + diphosphate(3-)  (cytosol)
   Genes: JNBFECAK_00170

139. CDP-Diacylglycerol pyrophostatase (n-C14:1)
   CDP-1,2-ditetradec-7-enoylglycerol + H2O → cytidine 5'-monophosphate(2-) + 2 hydron + 1,2-ditetradec-7-enoyl-sn-glycerol 3-phosphate  (cytosol)
   Genes: JNBFECAK_03911

140. Phosphatidate phosphatase (n-C14:1)
   H2O + 1,2-ditetradec-7-enoyl-sn-glycerol 3-phosphate → 1,2-di-(7Z-tetradecenoyl)-sn-glycerol + phosphate  (cytosol)
   Genes: JNBFECAK_01307

141. Diacylglycerol kinase (n-C14:1)
   1,2-di-(7Z-tetradecenoyl)-sn-glycerol + ATP(4-) → ADP(3-) + hydron + 1,2-ditetradec-7-enoyl-sn-glycerol 3-phosphate  (cytosol)
   Genes: JNBFECAK_04038

142. Enoyl-[acyl-carrier-protein] reductase (NADH) (n-C18:0)
   hydron + NADH(2-) + Trans-octadec-2-enoyl-[acyl-carrier protein] → NAD(1-) + Octadecanoyl-ACP (n-C18:0ACP)  (cytosol)
   Genes: JNBFECAK_01318

143. Acyl-(acyl carrier protein):phosphate acyltransferase (C18:0)
   hydron + Octadecanoyl-ACP (n-C18:0ACP) + phosphate → Acyl carrier protein + Octadecanoyl-phosphate (n-C18:0)  (cytosol)
   Genes: JNBFECAK_01141 and JNBFECAK_01137